Reactions with no subsystem in Gracilibacillus timonensis Marseille P2481
Subsystem of EMBL GEMs Gracilibacillus timonensis Marseille P2481, a genome-scale metabolic model of Gracilibacillus timonensis Marseille P2481. It holds 12 reactions and 11 genes.

1. NAD(P)H-flavin oxidoreductase, EC 1.5.1.39
   Reduced FMN + NADP+ => FMN + H+ + NADPH  (cytosol)
   Genes: WP_066188711.1

2. Glutathione peroxidase
   Oxidized glutathione + 2 H2O <=> 2 Reduced glutathione + Hydrogen peroxide  (extracellular space)
   Genes: WP_066187534.1

3. IMP cyclohydrolase, EC 3.5.4.10
   5-Formamido-1-(5-phospho-D-ribosyl)imidazole-4-carboxamide => H2O + IMP  (cytosol)
   Genes: WP_066186300.1

4. Acetohydroxy acid isomeroreductase, EC 1.1.1.86
   (S)-2-Acetolactate + H+ + NADPH => (R)-2,3-Dihydroxy-3-methylbutanoate + NADP+  (cytosol)
   Genes: WP_066192710.1

5. Methylmalonate semialdehyde dehydrogenase
   CoA + NAD+ + 2R 2 Methyl 3 oxopropanoate => CO2 + NADH + Propanoyl-CoA  (cytosol)
   Genes: WP_066191127.1

6. Nicotinate phosphoribosyltransferase
   Nicotinate D-ribonucleotide + Diphosphate <=> H+ + Nicotinate + 5-Phospho-alpha-D-ribose 1-diphosphate  (cytosol)
   Genes: WP_066187829.1

7. Phosphoglycerate kinase
   3-Phospho-D-glyceroyl phosphate + ADP <=> 3-Phospho-D-glycerate + ATP  (cytosol)
   Genes: WP_066192446.1

8. Phosphoglycerate mutase, EC 5.4.2.12
   3-Phospho-D-glycerate <=> D-Glycerate 2-phosphate  (cytosol)
   Genes: WP_066190290.1 or WP_066192449.1

9. SCYSSL
   2 Reduced glutathione + S-Sulfo-L-cysteine <=> L-Cysteine + Oxidized glutathione + H+ + Sulfite  (cytosol)

10. O succinylhomoserine lyase  L cysteine
   L-Cysteine + O-Succinyl-L-homoserine => H+ + Succinate + L Cystathionine  (cytosol)
   Genes: WP_066187324.1

11. Cystathionine g lyase
   H2O + L Cystathionine => 2-Oxobutanoate + L-Cysteine + Ammonium  (cytosol)
   Genes: WP_066190163.1

12. Biomass reaction
   0.000215957 10-Formyltetrahydrofolate + 0.497466 L-Alanine + 0.000215957 S-Adenosyl-L-methionine + 0.286451 L-Arginine + 0.233442 L-Asparagine + 0.233442 L-Aspartate + 52.4155 ATP + 0.00504062 Calcium + 0.00504062 Chloride + 0.000557809 CoA + 9.68419e-05 Co2+ + 0.129292 CTP + 0.000686609 Cu2+ + 0.0886878 L-Cysteine + 0.0253397 DATP + 0.0261638 DCTP + 0.0261638 DGTP + 0.0253397 DTTP + 0.000215957 FAD + 0.00650293 Fe2+ + 0.00756142 Fe3+ + 0.254849 L-Glutamine + 0.254849 L-Glutamate + 0.59329 Glycine + 0.208303 GTP + 47.0666 H2O + 0.0917461 L-Histidine + 0.281354 L-Isoleucine + 0.189029 Potassium + 0.436303 L-Leucine + 0.332324 L-Lysine + 0.148832 L-Methionine + 0.00840103 Magnesium + 0.000215957 5,10-Methylenetetrahydrofolate + 0.000669178 Mn2+ + 9.68419e-05 Menaquinol 8 + 0.00177318 NAD+ + 0.000432883 NADP+ + 0.179414 L-Phenylalanine + 0.214074 L-Proline + 0.000215957 Pyridoxal 5'-phosphate + 0.000215957 Riboflavin + 0.208977 L-Serine + 0.004201 Sulfate + 0.000215957 5,6,7,8-Tetrahydrofolate + 0.000215957 Thiamine diphosphate + 0.245675 L-Threonine + 0.0550478 L-Tryptophan + 0.133541 L-Tyrosine + 0.0968419 Undecaprenyl-diphospho-N-acetylmuramoyl-(N-acetylglucosamine)-L-ala-D-glu-meso-2,6-diaminopimeloyl-D-ala-D-ala + 0.139553 UTP + 0.409798 L-Valine + 0.000330231 Zinc => 52.2462 ADP + 52.2462 H+ + 52.242 Phosphate + 0.749462 Diphosphate  (cytosol)

Genes: WP_066190163.1, WP_066188711.1, WP_066187534.1, WP_066186300.1, WP_066192710.1, WP_066191127.1, WP_066187829.1, WP_066192446.1, WP_066190290.1, WP_066192449.1, WP_066187324.1